SRR9275250.asm1 (Gibbons-Lab/2021_microbiome_course_data): Oxidative Phosphorylation
Organism: an organism or community that the file does not name
11 reactions and 18 genes.
The model file names no subsystems; reactions are grouped by the subsystem or pathway that their identifiers have in BiGG, VMH, KEGG or MetaCyc, so a group may be only a fragment of its pathway.

1. ATP synthase (four protons for one ATP) (periplasm) (ATPS4rpp), EC 3.6.3.14
   ADP [cytosol] + 4 H+ [periplasm] + Phosphate [cytosol] <=> ATP [cytosol] + H2O [cytosol] + 3 H+ [cytosol]
   Genes: (k141_28_284 and k141_28_286 and k141_28_291) or (k141_28_285 and k141_28_286 and k141_28_291) or (k141_28_284 and k141_28_285 and k141_28_286 and k141_28_291)

2. Calcium transport via ABC system (CA2abc), EC 3.6.3.8
   ATP [cytosol] + Calcium [extracellular space] + H2O [cytosol] => ADP [cytosol] + Calcium [cytosol] + H+ [cytosol] + Phosphate [cytosol]
   Genes: k141_13_108 or k141_26_55

3. Cytochrome oxidase bd (menaquinol-8: 2 protons) (periplasm) (CYTBD2pp)
   2 H+ [cytosol] + Menaquinol 8 [cytosol] + 0.5 O2 [cytosol] => H2O [cytosol] + 2 H+ [periplasm] + Menaquinone 8 [cytosol]
   Genes: k141_31_42

4. NAD transhydrogenase (NADTRHD), EC 1.6.1.1, 1.6.1.2, 1.6.1.3
   Nicotinamide adenine dinucleotide + Nicotinamide adenine dinucleotide phosphate - reduced => Nicotinamide adenine dinucleotide - reduced + Nicotinamide adenine dinucleotide phosphate  (cytosol)
   Genes: k141_19_62 or k141_28_154 or (k141_19_60 and k141_19_62) or (k141_19_60 and k141_19_61 and k141_19_62)

5. Polyphosphate kinase (PPK)
   ATP + Phosphate => ADP + Diphosphate  (cytosol)
   Genes: k141_17_42 or k141_30_157

6. Polyphosphate kinase (PPK2)
   ATP + Diphosphate => ADP + Inorganic triphosphate  (cytosol)
   Genes: k141_17_42 or k141_30_157

7. Succinate dehyrdogenase (SUCD4)
   Flavin adenine dinucleotide reduced + Ubiquinone-8 => Flavin adenine dinucleotide oxidized + Ubiquinol-8  (cytosol)
   Genes: k141_8_4 and k141_8_9

8. Succinate dehydrogenase (irreversible) (SUCDi)
   Ubiquinone-8 + Succinate => Fumarate + Ubiquinol-8  (cytosol)
   Genes: k141_8_9 or (k141_8_4 and k141_8_9)

9. Tetrathionate Dehydrogenase ubiquinone 8  periplasm (TETDHpp3)
   Ubiquinol-8 [cytosol] + Tetrathionate [periplasm] => 2 H+ [periplasm] + Ubiquinone-8 [cytosol] + 2 Thiosulfate [periplasm]

10. NAD(P) transhydrogenase (periplasm) (THD2pp), EC 1.6.1.1
   2 H+ [periplasm] + Nicotinamide adenine dinucleotide - reduced [cytosol] + Nicotinamide adenine dinucleotide phosphate [cytosol] => 2 H+ [cytosol] + Nicotinamide adenine dinucleotide [cytosol] + Nicotinamide adenine dinucleotide phosphate - reduced [cytosol]
   Genes: k141_19_60 and k141_19_62

11. Thioredoxin reductase (NADPH) (TRDR), EC 1.6.4.5, 1.8.1.9
   H+ + Nicotinamide adenine dinucleotide phosphate - reduced + Oxidized thioredoxin => Nicotinamide adenine dinucleotide phosphate + Reduced thioredoxin  (cytosol)
   Genes: k141_13_44 or k141_13_87 or k141_32_2 or (k141_13_87 and k141_32_2)